Reactions with no subsystem in an organism or community that the file does not name (part 142 of 174)
Subsystem of irreversible_cochliobolus_maize_leaf_community (niazchebuet/mazie_CH), a genome-scale metabolic model of an organism or community that the file does not name. It holds 3767 reactions and 3447 genes.

3115. (rev) (MR00529[q]_REV)
   2-methylbutanol + NAD -> 2-Methylbutanal + NADH + H+  (q)
   Genes: GRMZM2G070279 or GRMZM2G002304 or GRMZM2G070279 or GRMZM2G344911 or GRMZM2G070279 or GRMZM2G445384 or GRMZM2G070279 or GRMZM2G018251 or GRMZM2G070279 or GRMZM2G316789 or GRMZM2G070279 or GRMZM2G374313 or GRMZM2G070279 or GRMZM2G097981 or GRMZM2G070279 or GRMZM2G000586 or GRMZM2G070279 or GRMZM2G403313 or GRMZM2G070279 or GRMZM2G152258 or GRMZM2G070279 or GRMZM2G358051 or GRMZM2G070279 or GRMZM2G135277 or GRMZM2G070279 or GRMZM2G118183 or GRMZM2G070279 or GRMZM2G416110 or GRMZM2G070279 or GRMZM2G099696 or GRMZM2G070279 or GRMZM2G025243 or GRMZM2G070279 or GRMZM2G059361 or GRMZM2G070279 or GRMZM5G853065 or GRMZM2G070279 or GRMZM2G141256 or GRMZM2G070279 or GRMZM2G128577 or GRMZM2G070279 or GRMZM2G308351 or GRMZM2G070279 or GRMZM2G109743 or GRMZM2G070279 or GRMZM2G053958 or GRMZM2G070279 or GRMZM2G147191 or GRMZM2G070279 or GRMZM2G076981 or GRMZM2G070279 or GRMZM2G006119 or GRMZM2G070279 or GRMZM2G025885 or GRMZM2G070279 or GRMZM2G018037 or GRMZM2G070279 or GRMZM2G041694 or GRMZM2G070279 or sca1 or GRMZM2G070279 or gpm720 or GRMZM2G070279 or GRMZM2G043602 or GRMZM2G070279 or GRMZM2G128146 or GRMZM2G070279 or gl8 or GRMZM2G070279 or fdh1 or GRMZM2G070279 or adh2 or GRMZM2G070279 or GRMZM2G047800 or GRMZM2G070279 or GRMZM2G087323 or GRMZM2G070279 or GRMZM2G149272 or GRMZM2G070279 or GRMZM2G005107 or GRMZM2G070279 or GRMZM2G065171 or GRMZM2G070279 or GRMZM2G108338 or GRMZM2G070279 or GRMZM2G351023 or GRMZM2G070279 or GRMZM2G069523 or GRMZM2G070279 or GRMZM2G003692 or GRMZM2G070279 or GRMZM2G308463 or GRMZM2G070279 or GRMZM2G066840 or GRMZM2G070279 or GRMZM2G154007 or GRMZM2G070279 or GRMZM2G397055 or GRMZM2G070279 or GRMZM2G141799 or GRMZM2G070279 or ts2 or GRMZM2G070279 or GRMZM2G464885 or GRMZM2G070279 or GRMZM2G152981 or GRMZM2G070279 or GRMZM2G152975 or GRMZM2G070279 or GRMZM2G115442 or GRMZM2G070279 or adh1 or GRMZM2G070279 or GRMZM2G156739 or GRMZM2G002304 or GRMZM2G344911 or GRMZM2G002304 or GRMZM2G445384 or GRMZM2G002304 or GRMZM2G018251 or GRMZM2G002304 or GRMZM2G316789 or GRMZM2G002304 or GRMZM2G374313 or GRMZM2G002304 or GRMZM2G097981 or GRMZM2G002304 or GRMZM2G000586 or GRMZM2G002304 or GRMZM2G403313 or GRMZM2G002304 or GRMZM2G152258 or GRMZM2G002304 or GRMZM2G358051 or GRMZM2G002304 or GRMZM2G135277 or GRMZM2G002304 or GRMZM2G118183 or GRMZM2G002304 or GRMZM2G416110 or GRMZM2G002304 or GRMZM2G099696 or GRMZM2G002304 or GRMZM2G025243 or GRMZM2G002304 or GRMZM2G059361 or GRMZM2G002304 or GRMZM5G853065 or GRMZM2G002304 or GRMZM2G141256 or GRMZM2G002304 or GRMZM2G128577 or GRMZM2G002304 or GRMZM2G308351 or GRMZM2G002304 or GRMZM2G109743 or GRMZM2G002304 or GRMZM2G053958 or GRMZM2G002304 or GRMZM2G147191 or GRMZM2G002304 or GRMZM2G076981 or GRMZM2G002304 or GRMZM2G006119 or GRMZM2G002304 or GRMZM2G025885 or GRMZM2G002304 or GRMZM2G018037 or GRMZM2G002304 or GRMZM2G041694 or GRMZM2G002304 or sca1 or GRMZM2G002304 or gpm720 or GRMZM2G002304 or GRMZM2G043602 or GRMZM2G002304 or GRMZM2G128146 or GRMZM2G002304 or gl8 or GRMZM2G002304 or fdh1 or GRMZM2G002304 or adh2 or GRMZM2G002304 or GRMZM2G047800 or GRMZM2G002304 or GRMZM2G087323 or GRMZM2G002304 or GRMZM2G149272 or GRMZM2G002304 or GRMZM2G005107 or GRMZM2G002304 or GRMZM2G065171 or GRMZM2G002304 or GRMZM2G108338 or GRMZM2G002304 or GRMZM2G351023 or GRMZM2G002304 or GRMZM2G069523 or GRMZM2G002304 or GRMZM2G003692 or GRMZM2G002304 or GRMZM2G308463 or GRMZM2G002304 or GRMZM2G066840 or GRMZM2G002304 or GRMZM2G154007 or GRMZM2G002304 or GRMZM2G397055 or GRMZM2G002304 or GRMZM2G141799 or GRMZM2G002304 or ts2 or GRMZM2G002304 or GRMZM2G464885 or GRMZM2G002304 or GRMZM2G152981 or GRMZM2G002304 or GRMZM2G152975 or GRMZM2G002304 or GRMZM2G115442 or GRMZM2G002304 or adh1 or GRMZM2G002304 or GRMZM2G156739 or GRMZM2G344911 or GRMZM2G445384 or GRMZM2G344911 or GRMZM2G018251 or GRMZM2G344911 or GRMZM2G316789 or GRMZM2G344911 or GRMZM2G374313 or GRMZM2G344911 or GRMZM2G097981 or GRMZM2G344911 or GRMZM2G000586 or GRMZM2G344911 or GRMZM2G403313 or GRMZM2G344911 or GRMZM2G152258 or GRMZM2G344911 or GRMZM2G358051 or GRMZM2G344911 or GRMZM2G135277 or GRMZM2G344911 or GRMZM2G118183 or GRMZM2G344911 or GRMZM2G416110 or GRMZM2G344911 or GRMZM2G099696 or GRMZM2G344911 or GRMZM2G025243 or GRMZM2G344911 or GRMZM2G059361 or GRMZM2G344911 or GRMZM5G853065 or GRMZM2G344911 or GRMZM2G141256 or GRMZM2G344911 or GRMZM2G128577 or GRMZM2G344911 or GRMZM2G308351 or GRMZM2G344911 or GRMZM2G109743 or GRMZM2G344911 or GRMZM2G053958 or GRMZM2G344911 or GRMZM2G147191 or GRMZM2G344911 or GRMZM2G076981 or GRMZM2G344911 or GRMZM2G006119 or GRMZM2G344911 or GRMZM2G025885 or GRMZM2G344911 or GRMZM2G018037 or GRMZM2G344911 or GRMZM2G041694 or GRMZM2G344911 or sca1 or GRMZM2G344911 or gpm720 or GRMZM2G344911 or GRMZM2G043602 or GRMZM2G344911 or GRMZM2G128146 or GRMZM2G344911 or gl8 or GRMZM2G344911 or fdh1 or GRMZM2G344911 or adh2 or GRMZM2G344911 or GRMZM2G047800 or GRMZM2G344911 or GRMZM2G087323 or GRMZM2G344911 or GRMZM2G149272 or GRMZM2G344911 or GRMZM2G005107 or GRMZM2G344911 or GRMZM2G065171 or GRMZM2G344911 or GRMZM2G108338 or GRMZM2G344911 or GRMZM2G351023 or GRMZM2G344911 or GRMZM2G069523 or GRMZM2G344911 or GRMZM2G003692 or GRMZM2G344911 or GRMZM2G308463 or GRMZM2G344911 or GRMZM2G066840 or GRMZM2G344911 or GRMZM2G154007 or GRMZM2G344911 or GRMZM2G397055 or GRMZM2G344911 or GRMZM2G141799 or GRMZM2G344911 or ts2 or GRMZM2G344911 or GRMZM2G464885 or GRMZM2G344911 or GRMZM2G152981 or GRMZM2G344911 or GRMZM2G152975 or GRMZM2G344911 or GRMZM2G115442 or GRMZM2G344911 or adh1 or GRMZM2G344911 or GRMZM2G156739 or GRMZM2G445384 or GRMZM2G018251 or GRMZM2G445384 or GRMZM2G316789 or GRMZM2G445384 or GRMZM2G374313 or GRMZM2G445384 or GRMZM2G097981 or GRMZM2G445384 or GRMZM2G000586 or GRMZM2G445384 or GRMZM2G403313 or GRMZM2G445384 or GRMZM2G152258 or GRMZM2G445384 or GRMZM2G358051 or GRMZM2G445384 or GRMZM2G135277 or GRMZM2G445384 or GRMZM2G118183 or GRMZM2G445384 or GRMZM2G416110 or GRMZM2G445384 or GRMZM2G099696 or GRMZM2G445384 or GRMZM2G025243 or GRMZM2G445384 or GRMZM2G059361 or GRMZM2G445384 or GRMZM5G853065 or GRMZM2G445384 or GRMZM2G141256 or GRMZM2G445384 or GRMZM2G128577 or GRMZM2G445384 or GRMZM2G308351 or GRMZM2G445384 or GRMZM2G109743 or GRMZM2G445384 or GRMZM2G053958 or GRMZM2G445384 or GRMZM2G147191 or GRMZM2G445384 or GRMZM2G076981 or GRMZM2G445384 or GRMZM2G006119 or GRMZM2G445384 or GRMZM2G025885 or GRMZM2G445384 or GRMZM2G018037 or GRMZM2G445384 or GRMZM2G041694 or GRMZM2G445384 or sca1 or GRMZM2G445384 or gpm720 or GRMZM2G445384 or GRMZM2G043602 or GRMZM2G445384 or GRMZM2G128146 or GRMZM2G445384 or gl8 or GRMZM2G445384 or fdh1 or GRMZM2G445384 or adh2 or GRMZM2G445384 or GRMZM2G047800 or GRMZM2G445384 or GRMZM2G087323 or GRMZM2G445384 or GRMZM2G149272 or GRMZM2G445384 or GRMZM2G005107 or GRMZM2G445384 or GRMZM2G065171 or GRMZM2G445384 or GRMZM2G108338 or GRMZM2G445384 or GRMZM2G351023 or GRMZM2G445384 or GRMZM2G069523 or GRMZM2G445384 or GRMZM2G003692 or GRMZM2G445384 or GRMZM2G308463 or GRMZM2G445384 or GRMZM2G066840 or GRMZM2G445384 or GRMZM2G154007 or GRMZM2G445384 or GRMZM2G397055 or GRMZM2G445384 or GRMZM2G141799 or GRMZM2G445384 or ts2 or GRMZM2G445384 or GRMZM2G464885 or GRMZM2G445384 or GRMZM2G152981 or GRMZM2G445384 or GRMZM2G152975 or GRMZM2G445384 or GRMZM2G115442 or GRMZM2G445384 or adh1 or GRMZM2G445384 or GRMZM2G156739 or GRMZM2G018251 or GRMZM2G316789 or GRMZM2G018251 or GRMZM2G374313 or GRMZM2G018251 or GRMZM2G097981 or GRMZM2G018251 or GRMZM2G000586 or GRMZM2G018251 or GRMZM2G403313 or GRMZM2G018251 or GRMZM2G152258 or GRMZM2G018251 or GRMZM2G358051 or GRMZM2G018251 or GRMZM2G135277 or GRMZM2G018251 or GRMZM2G118183 or GRMZM2G018251 or GRMZM2G416110 or GRMZM2G018251 or GRMZM2G099696 or GRMZM2G018251 or GRMZM2G025243 or GRMZM2G018251 or GRMZM2G059361 or GRMZM2G018251 or GRMZM5G853065 or GRMZM2G018251 or GRMZM2G141256 or GRMZM2G018251 or GRMZM2G128577 or GRMZM2G018251 or GRMZM2G308351 or GRMZM2G018251 or GRMZM2G109743 or GRMZM2G018251 or GRMZM2G053958 or GRMZM2G018251 or GRMZM2G147191 or GRMZM2G018251 or GRMZM2G076981 or GRMZM2G018251 or GRMZM2G006119 or GRMZM2G018251 or GRMZM2G025885 or GRMZM2G018251 or GRMZM2G018037 or GRMZM2G018251 or GRMZM2G041694 or GRMZM2G018251 or sca1 or GRMZM2G018251 or gpm720 or GRMZM2G018251 or GRMZM2G043602 or GRMZM2G018251 or GRMZM2G128146 or GRMZM2G018251 or gl8 or GRMZM2G018251 or fdh1 or GRMZM2G018251 or adh2 or GRMZM2G018251 or GRMZM2G047800 or GRMZM2G018251 or GRMZM2G087323 or GRMZM2G018251 or GRMZM2G149272 or GRMZM2G018251 or GRMZM2G005107 or GRMZM2G018251 or GRMZM2G065171 or GRMZM2G018251 or GRMZM2G108338 or GRMZM2G018251 or GRMZM2G351023 or GRMZM2G018251 or GRMZM2G069523 or GRMZM2G018251 or GRMZM2G003692 or GRMZM2G018251 or GRMZM2G308463 or GRMZM2G018251 or GRMZM2G066840 or GRMZM2G018251 or GRMZM2G154007 or GRMZM2G018251 or GRMZM2G397055 or GRMZM2G018251 or GRMZM2G141799 or GRMZM2G018251 or ts2 or GRMZM2G018251 or GRMZM2G464885 or GRMZM2G018251 or GRMZM2G152981 or GRMZM2G018251 or GRMZM2G152975 or GRMZM2G018251 or GRMZM2G115442 or GRMZM2G018251 or adh1 or GRMZM2G018251 or GRMZM2G156739 or GRMZM2G316789 or GRMZM2G374313 or GRMZM2G316789 or GRMZM2G097981 or GRMZM2G316789 or GRMZM2G000586 or GRMZM2G316789 or GRMZM2G403313 or GRMZM2G316789 or GRMZM2G152258 or GRMZM2G316789 or GRMZM2G358051 or GRMZM2G316789 or GRMZM2G135277 or GRMZM2G316789 or GRMZM2G118183 or GRMZM2G316789 or GRMZM2G416110 or GRMZM2G316789 or GRMZM2G099696 or GRMZM2G316789 or GRMZM2G025243 or GRMZM2G316789 or GRMZM2G059361 or GRMZM2G316789 or GRMZM5G853065 or GRMZM2G316789 or GRMZM2G141256 or GRMZM2G316789 or GRMZM2G128577 or GRMZM2G316789 or GRMZM2G308351 or GRMZM2G316789 or GRMZM2G109743 or GRMZM2G316789 or GRMZM2G053958 or GRMZM2G316789 or GRMZM2G147191 or GRMZM2G316789 or GRMZM2G076981 or GRMZM2G316789 or GRMZM2G006119 or GRMZM2G316789 or GRMZM2G025885 or GRMZM2G316789 or GRMZM2G018037 or GRMZM2G316789 or GRMZM2G041694 or GRMZM2G316789 or sca1 or GRMZM2G316789 or gpm720 or GRMZM2G316789 or GRMZM2G043602 or GRMZM2G316789 or GRMZM2G128146 or GRMZM2G316789 or gl8 or GRMZM2G316789 or fdh1 or GRMZM2G316789 or adh2 or GRMZM2G316789 or GRMZM2G047800 or GRMZM2G316789 or GRMZM2G087323 or GRMZM2G316789 or GRMZM2G149272 or GRMZM2G316789 or GRMZM2G005107 or GRMZM2G316789 or GRMZM2G065171 or GRMZM2G316789 or GRMZM2G108338 or GRMZM2G316789 or GRMZM2G351023 or GRMZM2G316789 or GRMZM2G069523 or GRMZM2G316789 or GRMZM2G003692 or GRMZM2G316789 or GRMZM2G308463 or GRMZM2G316789 or GRMZM2G066840 or GRMZM2G316789 or GRMZM2G154007 or GRMZM2G316789 or GRMZM2G397055 or GRMZM2G316789 or GRMZM2G141799 or GRMZM2G316789 or ts2 or GRMZM2G316789 or GRMZM2G464885 or GRMZM2G316789 or GRMZM2G152981 or GRMZM2G316789 or GRMZM2G152975 or GRMZM2G316789 or GRMZM2G115442 or GRMZM2G316789 or adh1 or GRMZM2G316789 or GRMZM2G156739 or GRMZM2G374313 or GRMZM2G097981 or GRMZM2G374313 or GRMZM2G000586 or GRMZM2G374313 or GRMZM2G403313 or GRMZM2G374313 or GRMZM2G152258 or GRMZM2G374313 or GRMZM2G358051 or GRMZM2G374313 or GRMZM2G135277 or GRMZM2G374313 or GRMZM2G118183 or GRMZM2G374313 or GRMZM2G416110 or GRMZM2G374313 or GRMZM2G099696 or GRMZM2G374313 or GRMZM2G025243 or GRMZM2G374313 or GRMZM2G059361 or GRMZM2G374313 or GRMZM5G853065 or GRMZM2G374313 or GRMZM2G141256 or GRMZM2G374313 or GRMZM2G128577 or GRMZM2G374313 or GRMZM2G308351 or GRMZM2G374313 or GRMZM2G109743 or GRMZM2G374313 or GRMZM2G053958 or GRMZM2G374313 or GRMZM2G147191 or GRMZM2G374313 or GRMZM2G076981 or GRMZM2G374313 or GRMZM2G006119 or GRMZM2G374313 or GRMZM2G025885 or GRMZM2G374313 or GRMZM2G018037 or GRMZM2G374313 or GRMZM2G041694 or GRMZM2G374313 or sca1 or GRMZM2G374313 or gpm720 or GRMZM2G374313 or GRMZM2G043602 or GRMZM2G374313 or GRMZM2G128146 or GRMZM2G374313 or gl8 or GRMZM2G374313 or fdh1 or GRMZM2G374313 or adh2 or GRMZM2G374313 or GRMZM2G047800 or GRMZM2G374313 or GRMZM2G087323 or GRMZM2G374313 or GRMZM2G149272 or GRMZM2G374313 or GRMZM2G005107 or GRMZM2G374313 or GRMZM2G065171 or GRMZM2G374313 or GRMZM2G108338 or GRMZM2G374313 or GRMZM2G351023 or GRMZM2G374313 or GRMZM2G069523 or GRMZM2G374313 or GRMZM2G003692 or GRMZM2G374313 or GRMZM2G308463 or GRMZM2G374313 or GRMZM2G066840 or GRMZM2G374313 or GRMZM2G154007 or GRMZM2G374313 or GRMZM2G397055 or GRMZM2G374313 or GRMZM2G141799 or GRMZM2G374313 or ts2 or GRMZM2G374313 or GRMZM2G464885 or GRMZM2G374313 or GRMZM2G152981 or GRMZM2G374313 or GRMZM2G152975 or GRMZM2G374313 or GRMZM2G115442 or GRMZM2G374313 or adh1 or GRMZM2G374313 or GRMZM2G156739 or GRMZM2G097981 or GRMZM2G000586 or GRMZM2G097981 or GRMZM2G403313 or GRMZM2G097981 or GRMZM2G152258 or GRMZM2G097981 or GRMZM2G358051 or GRMZM2G097981 or GRMZM2G135277 or GRMZM2G097981 or GRMZM2G118183 or GRMZM2G097981 or GRMZM2G416110 or GRMZM2G097981 or GRMZM2G099696 or GRMZM2G097981 or GRMZM2G025243 or GRMZM2G097981 or GRMZM2G059361 or GRMZM2G097981 or GRMZM5G853065 or GRMZM2G097981 or GRMZM2G141256 or GRMZM2G097981 or GRMZM2G128577 or GRMZM2G097981 or GRMZM2G308351 or GRMZM2G097981 or GRMZM2G109743 or GRMZM2G097981 or GRMZM2G053958 or GRMZM2G097981 or GRMZM2G147191 or GRMZM2G097981 or GRMZM2G076981 or GRMZM2G097981 or GRMZM2G006119 or GRMZM2G097981 or GRMZM2G025885 or GRMZM2G097981 or GRMZM2G018037 or GRMZM2G097981 or GRMZM2G041694 or GRMZM2G097981 or sca1 or GRMZM2G097981 or gpm720 or GRMZM2G097981 or GRMZM2G043602 or GRMZM2G097981 or GRMZM2G128146 or GRMZM2G097981 or gl8 or GRMZM2G097981 or fdh1 or GRMZM2G097981 or adh2 or GRMZM2G097981 or GRMZM2G047800 or GRMZM2G097981 or GRMZM2G087323 or GRMZM2G097981 or GRMZM2G149272 or GRMZM2G097981 or GRMZM2G005107 or GRMZM2G097981 or GRMZM2G065171 or GRMZM2G097981 or GRMZM2G108338 or GRMZM2G097981 or GRMZM2G351023 or GRMZM2G097981 or GRMZM2G069523 or GRMZM2G097981 or GRMZM2G003692 or GRMZM2G097981 or GRMZM2G308463 or GRMZM2G097981 or GRMZM2G066840 or GRMZM2G097981 or GRMZM2G154007 or GRMZM2G097981 or GRMZM2G397055 or GRMZM2G097981 or GRMZM2G141799 or GRMZM2G097981 or ts2 or GRMZM2G097981 or GRMZM2G464885 or GRMZM2G097981 or GRMZM2G152981 or GRMZM2G097981 or GRMZM2G152975 or GRMZM2G097981 or GRMZM2G115442 or GRMZM2G097981 or adh1 or GRMZM2G097981 or GRMZM2G156739 or GRMZM2G000586 or GRMZM2G403313 or GRMZM2G000586 or GRMZM2G152258 or GRMZM2G000586 or GRMZM2G358051 or GRMZM2G000586 or GRMZM2G135277 or GRMZM2G000586 or GRMZM2G118183 or GRMZM2G000586 or GRMZM2G416110 or GRMZM2G000586 or GRMZM2G099696 or GRMZM2G000586 or GRMZM2G025243 or GRMZM2G000586 or GRMZM2G059361 or GRMZM2G000586 or GRMZM5G853065 or GRMZM2G000586 or GRMZM2G141256 or GRMZM2G000586 or GRMZM2G128577 or GRMZM2G000586 or GRMZM2G308351 or GRMZM2G000586 or GRMZM2G109743 or GRMZM2G000586 or GRMZM2G053958 or GRMZM2G000586 or GRMZM2G147191 or GRMZM2G000586 or GRMZM2G076981 or GRMZM2G000586 or GRMZM2G006119 or GRMZM2G000586 or GRMZM2G025885 or GRMZM2G000586 or GRMZM2G018037 or GRMZM2G000586 or GRMZM2G041694 or GRMZM2G000586 or sca1 or GRMZM2G000586 or gpm720 or GRMZM2G000586 or GRMZM2G043602 or GRMZM2G000586 or GRMZM2G128146 or GRMZM2G000586 or gl8 or GRMZM2G000586 or fdh1 or GRMZM2G000586 or adh2 or GRMZM2G000586 or GRMZM2G047800 or GRMZM2G000586 or GRMZM2G087323 or GRMZM2G000586 or GRMZM2G149272 or GRMZM2G000586 or GRMZM2G005107 or GRMZM2G000586 or GRMZM2G065171 or GRMZM2G000586 or GRMZM2G108338 or GRMZM2G000586 or GRMZM2G351023 or GRMZM2G000586 or GRMZM2G069523 or GRMZM2G000586 or GRMZM2G003692 or GRMZM2G000586 or GRMZM2G308463 or GRMZM2G000586 or GRMZM2G066840 or GRMZM2G000586 or GRMZM2G154007 or GRMZM2G000586 or GRMZM2G397055 or GRMZM2G000586 or GRMZM2G141799 or GRMZM2G000586 or ts2 or GRMZM2G000586 or GRMZM2G464885 or GRMZM2G000586 or GRMZM2G152981 or GRMZM2G000586 or GRMZM2G152975 or GRMZM2G000586 or GRMZM2G115442 or GRMZM2G000586 or adh1 or GRMZM2G000586 or GRMZM2G156739 or GRMZM2G403313 or GRMZM2G152258 or GRMZM2G403313 or GRMZM2G358051 or GRMZM2G403313 or GRMZM2G135277 or GRMZM2G403313 or GRMZM2G118183 or GRMZM2G403313 or GRMZM2G416110 or GRMZM2G403313 or GRMZM2G099696 or GRMZM2G403313 or GRMZM2G025243 or GRMZM2G403313 or GRMZM2G059361 or GRMZM2G403313 or GRMZM5G853065 or GRMZM2G403313 or GRMZM2G141256 or GRMZM2G403313 or GRMZM2G128577 or GRMZM2G403313 or GRMZM2G308351 or GRMZM2G403313 or GRMZM2G109743 or GRMZM2G403313 or GRMZM2G053958 or GRMZM2G403313 or GRMZM2G147191 or GRMZM2G403313 or GRMZM2G076981 or GRMZM2G403313 or GRMZM2G006119 or GRMZM2G403313 or GRMZM2G025885 or GRMZM2G403313 or GRMZM2G018037 or GRMZM2G403313 or GRMZM2G041694 or GRMZM2G403313 or sca1 or GRMZM2G403313 or gpm720 or GRMZM2G403313 or GRMZM2G043602 or GRMZM2G403313 or GRMZM2G128146 or GRMZM2G403313 or gl8 or GRMZM2G403313 or fdh1 or GRMZM2G403313 or adh2 or GRMZM2G403313 or GRMZM2G047800 or GRMZM2G403313 or GRMZM2G087323 or GRMZM2G403313 or GRMZM2G149272 or GRMZM2G403313 or GRMZM2G005107 or GRMZM2G403313 or GRMZM2G065171 or GRMZM2G403313 or GRMZM2G108338 or GRMZM2G403313 or GRMZM2G351023 or GRMZM2G403313 or GRMZM2G069523 or GRMZM2G403313 or GRMZM2G003692 or GRMZM2G403313 or GRMZM2G308463 or GRMZM2G403313 or GRMZM2G066840 or GRMZM2G403313 or GRMZM2G154007 or GRMZM2G403313 or GRMZM2G397055 or GRMZM2G403313 or GRMZM2G141799 or GRMZM2G403313 or ts2 or GRMZM2G403313 or GRMZM2G464885 or GRMZM2G403313 or GRMZM2G152981 or GRMZM2G403313 or GRMZM2G152975 or GRMZM2G403313 or GRMZM2G115442 or GRMZM2G403313 or adh1 or GRMZM2G403313 or GRMZM2G156739 or GRMZM2G152258 or GRMZM2G358051 or GRMZM2G152258 or GRMZM2G135277 or GRMZM2G152258 or GRMZM2G118183 or GRMZM2G152258 or GRMZM2G416110 or GRMZM2G152258 or GRMZM2G099696 or GRMZM2G152258 or GRMZM2G025243 or GRMZM2G152258 or GRMZM2G059361 or GRMZM2G152258 or GRMZM5G853065 or GRMZM2G152258 or GRMZM2G141256 or GRMZM2G152258 or GRMZM2G128577 or GRMZM2G152258 or GRMZM2G308351 or GRMZM2G152258 or GRMZM2G109743 or GRMZM2G152258 or GRMZM2G053958 or GRMZM2G152258 or GRMZM2G147191 or GRMZM2G152258 or GRMZM2G076981 or GRMZM2G152258 or GRMZM2G006119 or GRMZM2G152258 or GRMZM2G025885 or GRMZM2G152258 or GRMZM2G018037 or GRMZM2G152258 or GRMZM2G041694 or GRMZM2G152258 or sca1 or GRMZM2G152258 or gpm720 or GRMZM2G152258 or GRMZM2G043602 or GRMZM2G152258 or GRMZM2G128146 or GRMZM2G152258 or gl8 or GRMZM2G152258 or fdh1 or GRMZM2G152258 or adh2 or GRMZM2G152258 or GRMZM2G047800 or GRMZM2G152258 or GRMZM2G087323 or GRMZM2G152258 or GRMZM2G149272 or GRMZM2G152258 or GRMZM2G005107 or GRMZM2G152258 or GRMZM2G065171 or GRMZM2G152258 or GRMZM2G108338 or GRMZM2G152258 or GRMZM2G351023 or GRMZM2G152258 or GRMZM2G069523 or GRMZM2G152258 or GRMZM2G003692 or GRMZM2G152258 or GRMZM2G308463 or GRMZM2G152258 or GRMZM2G066840 or GRMZM2G152258 or GRMZM2G154007 or GRMZM2G152258 or GRMZM2G397055 or GRMZM2G152258 or GRMZM2G141799 or GRMZM2G152258 or ts2 or GRMZM2G152258 or GRMZM2G464885 or GRMZM2G152258 or GRMZM2G152981 or GRMZM2G152258 or GRMZM2G152975 or GRMZM2G152258 or GRMZM2G115442 or GRMZM2G152258 or adh1 or GRMZM2G152258 or GRMZM2G156739 or GRMZM2G358051 or GRMZM2G135277 or GRMZM2G358051 or GRMZM2G118183 or GRMZM2G358051 or GRMZM2G416110 or GRMZM2G358051 or GRMZM2G099696 or GRMZM2G358051 or GRMZM2G025243 or GRMZM2G358051 or GRMZM2G059361 or GRMZM2G358051 or GRMZM5G853065 or GRMZM2G358051 or GRMZM2G141256 or GRMZM2G358051 or GRMZM2G128577 or GRMZM2G358051 or GRMZM2G308351 or GRMZM2G358051 or GRMZM2G109743 or GRMZM2G358051 or GRMZM2G053958 or GRMZM2G358051 or GRMZM2G147191 or GRMZM2G358051 or GRMZM2G076981 or GRMZM2G358051 or GRMZM2G006119 or GRMZM2G358051 or GRMZM2G025885 or GRMZM2G358051 or GRMZM2G018037 or GRMZM2G358051 or GRMZM2G041694 or GRMZM2G358051 or sca1 or GRMZM2G358051 or gpm720 or GRMZM2G358051 or GRMZM2G043602 or GRMZM2G358051 or GRMZM2G128146 or GRMZM2G358051 or gl8 or GRMZM2G358051 or fdh1 or GRMZM2G358051 or adh2 or GRMZM2G358051 or GRMZM2G047800 or GRMZM2G358051 or GRMZM2G087323 or GRMZM2G358051 or GRMZM2G149272 or GRMZM2G358051 or GRMZM2G005107 or GRMZM2G358051 or GRMZM2G065171 or GRMZM2G358051 or GRMZM2G108338 or GRMZM2G358051 or GRMZM2G351023 or GRMZM2G358051 or GRMZM2G069523 or GRMZM2G358051 or GRMZM2G003692 or GRMZM2G358051 or GRMZM2G308463 or GRMZM2G358051 or GRMZM2G066840 or GRMZM2G358051 or GRMZM2G154007 or GRMZM2G358051 or GRMZM2G397055 or GRMZM2G358051 or GRMZM2G141799 or GRMZM2G358051 or ts2 or GRMZM2G358051 or GRMZM2G464885 or GRMZM2G358051 or GRMZM2G152981 or GRMZM2G358051 or GRMZM2G152975 or GRMZM2G358051 or GRMZM2G115442 or GRMZM2G358051 or adh1 or GRMZM2G358051 or GRMZM2G156739 or GRMZM2G135277 or GRMZM2G118183 or GRMZM2G135277 or GRMZM2G416110 or GRMZM2G135277 or GRMZM2G099696 or GRMZM2G135277 or GRMZM2G025243 or GRMZM2G135277 or GRMZM2G059361 or GRMZM2G135277 or GRMZM5G853065 or GRMZM2G135277 or GRMZM2G141256 or GRMZM2G135277 or GRMZM2G128577 or GRMZM2G135277 or GRMZM2G308351 or GRMZM2G135277 or GRMZM2G109743 or GRMZM2G135277 or GRMZM2G053958 or GRMZM2G135277 or GRMZM2G147191 or GRMZM2G135277 or GRMZM2G076981 or GRMZM2G135277 or GRMZM2G006119 or GRMZM2G135277 or GRMZM2G025885 or GRMZM2G135277 or GRMZM2G018037 or GRMZM2G135277 or GRMZM2G041694 or GRMZM2G135277 or sca1 or GRMZM2G135277 or gpm720 or GRMZM2G135277 or GRMZM2G043602 or GRMZM2G135277 or GRMZM2G128146 or GRMZM2G135277 or gl8 or GRMZM2G135277 or fdh1 or GRMZM2G135277 or adh2 or GRMZM2G135277 or GRMZM2G047800 or GRMZM2G135277 or GRMZM2G087323 or GRMZM2G135277 or GRMZM2G149272 or GRMZM2G135277 or GRMZM2G005107 or GRMZM2G135277 or GRMZM2G065171 or GRMZM2G135277 or GRMZM2G108338 or GRMZM2G135277 or GRMZM2G351023 or GRMZM2G135277 or GRMZM2G069523 or GRMZM2G135277 or GRMZM2G003692 or GRMZM2G135277 or GRMZM2G308463 or GRMZM2G135277 or GRMZM2G066840 or GRMZM2G135277 or GRMZM2G154007 or GRMZM2G135277 or GRMZM2G397055 or GRMZM2G135277 or GRMZM2G141799 or GRMZM2G135277 or ts2 or GRMZM2G135277 or GRMZM2G464885 or GRMZM2G135277 or GRMZM2G152981 or GRMZM2G135277 or GRMZM2G152975 or GRMZM2G135277 or GRMZM2G115442 or GRMZM2G135277 or adh1 or GRMZM2G135277 or GRMZM2G156739 or GRMZM2G118183 or GRMZM2G416110 or GRMZM2G118183 or GRMZM2G099696 or GRMZM2G118183 or GRMZM2G025243 or GRMZM2G118183 or GRMZM2G059361 or GRMZM2G118183 or GRMZM5G853065 or GRMZM2G118183 or GRMZM2G141256 or GRMZM2G118183 or GRMZM2G128577 or GRMZM2G118183 or GRMZM2G308351 or GRMZM2G118183 or GRMZM2G109743 or GRMZM2G118183 or GRMZM2G053958 or GRMZM2G118183 or GRMZM2G147191 or GRMZM2G118183 or GRMZM2G076981 or GRMZM2G118183 or GRMZM2G006119 or GRMZM2G118183 or GRMZM2G025885 or GRMZM2G118183 or GRMZM2G018037 or GRMZM2G118183 or GRMZM2G041694 or GRMZM2G118183 or sca1 or GRMZM2G118183 or gpm720 or GRMZM2G118183 or GRMZM2G043602 or GRMZM2G118183 or GRMZM2G128146 or GRMZM2G118183 or gl8 or GRMZM2G118183 or fdh1 or GRMZM2G118183 or adh2 or GRMZM2G118183 or GRMZM2G047800 or GRMZM2G118183 or GRMZM2G087323 or GRMZM2G118183 or GRMZM2G149272 or GRMZM2G118183 or GRMZM2G005107 or GRMZM2G118183 or GRMZM2G065171 or GRMZM2G118183 or GRMZM2G108338 or GRMZM2G118183 or GRMZM2G351023 or GRMZM2G118183 or GRMZM2G069523 or GRMZM2G118183 or GRMZM2G003692 or GRMZM2G118183 or GRMZM2G308463 or GRMZM2G118183 or GRMZM2G066840 or GRMZM2G118183 or GRMZM2G154007 or GRMZM2G118183 or GRMZM2G397055 or GRMZM2G118183 or GRMZM2G141799 or GRMZM2G118183 or ts2 or GRMZM2G118183 or GRMZM2G464885 or GRMZM2G118183 or GRMZM2G152981 or GRMZM2G118183 or GRMZM2G152975 or GRMZM2G118183 or GRMZM2G115442 or GRMZM2G118183 or adh1 or GRMZM2G118183 or GRMZM2G156739 or GRMZM2G416110 or GRMZM2G099696 or GRMZM2G416110 or GRMZM2G025243 or GRMZM2G416110 or GRMZM2G059361 or GRMZM2G416110 or GRMZM5G853065 or GRMZM2G416110 or GRMZM2G141256 or GRMZM2G416110 or GRMZM2G128577 or GRMZM2G416110 or GRMZM2G308351 or GRMZM2G416110 or GRMZM2G109743 or GRMZM2G416110 or GRMZM2G053958 or GRMZM2G416110 or GRMZM2G147191 or GRMZM2G416110 or GRMZM2G076981 or GRMZM2G416110 or GRMZM2G006119 or GRMZM2G416110 or GRMZM2G025885 or GRMZM2G416110 or GRMZM2G018037 or GRMZM2G416110 or GRMZM2G041694 or GRMZM2G416110 or sca1 or GRMZM2G416110 or gpm720 or GRMZM2G416110 or GRMZM2G043602 or GRMZM2G416110 or GRMZM2G128146 or GRMZM2G416110 or gl8 or GRMZM2G416110 or fdh1 or GRMZM2G416110 or adh2 or GRMZM2G416110 or GRMZM2G047800 or GRMZM2G416110 or GRMZM2G087323 or GRMZM2G416110 or GRMZM2G149272 or GRMZM2G416110 or GRMZM2G005107 or GRMZM2G416110 or GRMZM2G065171 or GRMZM2G416110 or GRMZM2G108338 or GRMZM2G416110 or GRMZM2G351023 or GRMZM2G416110 or GRMZM2G069523 or GRMZM2G416110 or GRMZM2G003692 or GRMZM2G416110 or GRMZM2G308463 or GRMZM2G416110 or GRMZM2G066840 or GRMZM2G416110 or GRMZM2G154007 or GRMZM2G416110 or GRMZM2G397055 or GRMZM2G416110 or GRMZM2G141799 or GRMZM2G416110 or ts2 or GRMZM2G416110 or GRMZM2G464885 or GRMZM2G416110 or GRMZM2G152981 or GRMZM2G416110 or GRMZM2G152975 or GRMZM2G416110 or GRMZM2G115442 or GRMZM2G416110 or adh1 or GRMZM2G416110 or GRMZM2G156739 or GRMZM2G099696 or GRMZM2G025243 or GRMZM2G099696 or GRMZM2G059361 or GRMZM2G099696 or GRMZM5G853065 or GRMZM2G099696 or GRMZM2G141256 or GRMZM2G099696 or GRMZM2G128577 or GRMZM2G099696 or GRMZM2G308351 or GRMZM2G099696 or GRMZM2G109743 or GRMZM2G099696 or GRMZM2G053958 or GRMZM2G099696 or GRMZM2G147191 or GRMZM2G099696 or GRMZM2G076981 or GRMZM2G099696 or GRMZM2G006119 or GRMZM2G099696 or GRMZM2G025885 or GRMZM2G099696 or GRMZM2G018037 or GRMZM2G099696 or GRMZM2G041694 or GRMZM2G099696 or sca1 or GRMZM2G099696 or gpm720 or GRMZM2G099696 or GRMZM2G043602 or GRMZM2G099696 or GRMZM2G128146 or GRMZM2G099696 or gl8 or GRMZM2G099696 or fdh1 or GRMZM2G099696 or adh2 or GRMZM2G099696 or GRMZM2G047800 or GRMZM2G099696 or GRMZM2G087323 or GRMZM2G099696 or GRMZM2G149272 or GRMZM2G099696 or GRMZM2G005107 or GRMZM2G099696 or GRMZM2G065171 or GRMZM2G099696 or GRMZM2G108338 or GRMZM2G099696 or GRMZM2G351023 or GRMZM2G099696 or GRMZM2G069523 or GRMZM2G099696 or GRMZM2G003692 or GRMZM2G099696 or GRMZM2G308463 or GRMZM2G099696 or GRMZM2G066840 or GRMZM2G099696 or GRMZM2G154007 or GRMZM2G099696 or GRMZM2G397055 or GRMZM2G099696 or GRMZM2G141799 or GRMZM2G099696 or ts2 or GRMZM2G099696 or GRMZM2G464885 or GRMZM2G099696 or GRMZM2G152981 or GRMZM2G099696 or GRMZM2G152975 or GRMZM2G099696 or GRMZM2G115442 or GRMZM2G099696 or adh1 or GRMZM2G099696 or GRMZM2G156739 or GRMZM2G025243 or GRMZM2G059361 or GRMZM2G025243 or GRMZM5G853065 or GRMZM2G025243 or GRMZM2G141256 or GRMZM2G025243 or GRMZM2G128577 or GRMZM2G025243 or GRMZM2G308351 or GRMZM2G025243 or GRMZM2G109743 or GRMZM2G025243 or GRMZM2G053958 or GRMZM2G025243 or GRMZM2G147191 or GRMZM2G025243 or GRMZM2G076981 or GRMZM2G025243 or GRMZM2G006119 or GRMZM2G025243 or GRMZM2G025885 or GRMZM2G025243 or GRMZM2G018037 or GRMZM2G025243 or GRMZM2G041694 or GRMZM2G025243 or sca1 or GRMZM2G025243 or gpm720 or GRMZM2G025243 or GRMZM2G043602 or GRMZM2G025243 or GRMZM2G128146 or GRMZM2G025243 or gl8 or GRMZM2G025243 or fdh1 or GRMZM2G025243 or adh2 or GRMZM2G025243 or GRMZM2G047800 or GRMZM2G025243 or GRMZM2G087323 or GRMZM2G025243 or GRMZM2G149272 or GRMZM2G025243 or GRMZM2G005107 or GRMZM2G025243 or GRMZM2G065171 or GRMZM2G025243 or GRMZM2G108338 or GRMZM2G025243 or GRMZM2G351023 or GRMZM2G025243 or GRMZM2G069523 or GRMZM2G025243 or GRMZM2G003692 or GRMZM2G025243 or GRMZM2G308463 or GRMZM2G025243 or GRMZM2G066840 or GRMZM2G025243 or GRMZM2G154007 or GRMZM2G025243 or GRMZM2G397055 or GRMZM2G025243 or GRMZM2G141799 or GRMZM2G025243 or ts2 or GRMZM2G025243 or GRMZM2G464885 or GRMZM2G025243 or GRMZM2G152981 or GRMZM2G025243 or GRMZM2G152975 or GRMZM2G025243 or GRMZM2G115442 or GRMZM2G025243 or adh1 or GRMZM2G025243 or GRMZM2G156739 or GRMZM2G059361 or GRMZM5G853065 or GRMZM2G059361 or GRMZM2G141256 or GRMZM2G059361 or GRMZM2G128577 or GRMZM2G059361 or GRMZM2G308351 or GRMZM2G059361 or GRMZM2G109743 or GRMZM2G059361 or GRMZM2G053958 or GRMZM2G059361 or GRMZM2G147191 or GRMZM2G059361 or GRMZM2G076981 or GRMZM2G059361 or GRMZM2G006119 or GRMZM2G059361 or GRMZM2G025885 or GRMZM2G059361 or GRMZM2G018037 or GRMZM2G059361 or GRMZM2G041694 or GRMZM2G059361 or sca1 or GRMZM2G059361 or gpm720 or GRMZM2G059361 or GRMZM2G043602 or GRMZM2G059361 or GRMZM2G128146 or GRMZM2G059361 or gl8 or GRMZM2G059361 or fdh1 or GRMZM2G059361 or adh2 or GRMZM2G059361 or GRMZM2G047800 or GRMZM2G059361 or GRMZM2G087323 or GRMZM2G059361 or GRMZM2G149272 or GRMZM2G059361 or GRMZM2G005107 or GRMZM2G059361 or GRMZM2G065171 or GRMZM2G059361 or GRMZM2G108338 or GRMZM2G059361 or GRMZM2G351023 or GRMZM2G059361 or GRMZM2G069523 or GRMZM2G059361 or GRMZM2G003692 or GRMZM2G059361 or GRMZM2G308463 or GRMZM2G059361 or GRMZM2G066840 or GRMZM2G059361 or GRMZM2G154007 or GRMZM2G059361 or GRMZM2G397055 or GRMZM2G059361 or GRMZM2G141799 or GRMZM2G059361 or ts2 or GRMZM2G059361 or GRMZM2G464885 or GRMZM2G059361 or GRMZM2G152981 or GRMZM2G059361 or GRMZM2G152975 or GRMZM2G059361 or GRMZM2G115442 or GRMZM2G059361 or adh1 or GRMZM2G059361 or GRMZM2G156739 or GRMZM5G853065 or GRMZM2G141256 or GRMZM5G853065 or GRMZM2G128577 or GRMZM5G853065 or GRMZM2G308351 or GRMZM5G853065 or GRMZM2G109743 or GRMZM5G853065 or GRMZM2G053958 or GRMZM5G853065 or GRMZM2G147191 or GRMZM5G853065 or GRMZM2G076981 or GRMZM5G853065 or GRMZM2G006119 or GRMZM5G853065 or GRMZM2G025885 or GRMZM5G853065 or GRMZM2G018037 or GRMZM5G853065 or GRMZM2G041694 or GRMZM5G853065 or sca1 or GRMZM5G853065 or gpm720 or GRMZM5G853065 or GRMZM2G043602 or GRMZM5G853065 or GRMZM2G128146 or GRMZM5G853065 or gl8 or GRMZM5G853065 or fdh1 or GRMZM5G853065 or adh2 or GRMZM5G853065 or GRMZM2G047800 or GRMZM5G853065 or GRMZM2G087323 or GRMZM5G853065 or GRMZM2G149272 or GRMZM5G853065 or GRMZM2G005107 or GRMZM5G853065 or GRMZM2G065171 or GRMZM5G853065 or GRMZM2G108338 or GRMZM5G853065 or GRMZM2G351023 or GRMZM5G853065 or GRMZM2G069523 or GRMZM5G853065 or GRMZM2G003692 or GRMZM5G853065 or GRMZM2G308463 or GRMZM5G853065 or GRMZM2G066840 or GRMZM5G853065 or GRMZM2G154007 or GRMZM5G853065 or GRMZM2G397055 or GRMZM5G853065 or GRMZM2G141799 or GRMZM5G853065 or ts2 or GRMZM5G853065 or GRMZM2G464885 or GRMZM5G853065 or GRMZM2G152981 or GRMZM5G853065 or GRMZM2G152975 or GRMZM5G853065 or GRMZM2G115442 or GRMZM5G853065 or adh1 or GRMZM5G853065 or GRMZM2G156739 or GRMZM2G141256 or GRMZM2G128577 or GRMZM2G141256 or GRMZM2G308351 or GRMZM2G141256 or

(continued) GRMZM2G109743 or GRMZM2G141256 or GRMZM2G053958 or GRMZM2G141256 or GRMZM2G147191 or GRMZM2G141256 or GRMZM2G076981 or GRMZM2G141256 or GRMZM2G006119 or GRMZM2G141256 or GRMZM2G025885 or GRMZM2G141256 or GRMZM2G018037 or GRMZM2G141256 or GRMZM2G041694 or GRMZM2G141256 or sca1 or GRMZM2G141256 or gpm720 or GRMZM2G141256 or GRMZM2G043602 or GRMZM2G141256 or GRMZM2G128146 or GRMZM2G141256 or gl8 or GRMZM2G141256 or fdh1 or GRMZM2G141256 or adh2 or GRMZM2G141256 or GRMZM2G047800 or GRMZM2G141256 or GRMZM2G087323 or GRMZM2G141256 or GRMZM2G149272 or GRMZM2G141256 or GRMZM2G005107 or GRMZM2G141256 or GRMZM2G065171 or GRMZM2G141256 or GRMZM2G108338 or GRMZM2G141256 or GRMZM2G351023 or GRMZM2G141256 or GRMZM2G069523 or GRMZM2G141256 or GRMZM2G003692 or GRMZM2G141256 or GRMZM2G308463 or GRMZM2G141256 or GRMZM2G066840 or GRMZM2G141256 or GRMZM2G154007 or GRMZM2G141256 or GRMZM2G397055 or GRMZM2G141256 or GRMZM2G141799 or GRMZM2G141256 or ts2 or GRMZM2G141256